One subsystem of AGORA2 Campylobacter coli 1891, a genome-scale metabolic model of Campylobacter coli 1891, version 2.01: 18 reactions and 20 genes.

1. succinate dehyrdogenase, EC 1.3.99.1
   FADH2 + Ubiquinone-8 <=> FAD + Ubiquinol-8  (cytosol)
   Genes: CCO54_RS03345 and CCO54_RS03350

2. aconitase (half-reaction A, Citrate hydro-lyase), EC 4.2.1.3
   Citrate <=> cis-Aconitate + H2O  (cytosol)
   Genes: CCO54_RS05625

3. aconitase (half-reaction B, Isocitrate hydro-lyase), EC 4.2.1.3
   cis-Aconitate + H2O <=> Isocitrate  (cytosol)
   Genes: CCO54_RS05625

4. Isocitrate Dehydrogenase (NADP), EC 1.1.1.42
   Isocitrate + NADP+ => 2-Oxoglutarate + CO2 + NADPH  (cytosol)
   Genes: 887294.3.144_10.peg or 887294.3.144_10.peg

5. 2-oxoglutarate synthase (rev), EC 1.2.7.3
   CO2 + Reduced ferredoxin + Succinyl-CoA <=> 2-Oxoglutarate + CoA + Oxidized ferredoxin + H+  (cytosol)
   Genes: 887294.3.148_16.peg or 887294.3.149_14.peg or 887294.3.150_15.peg or 887294.3.151_17.peg

6. citrate synthase, EC 2.3.3.1, 2.3.3.16, 2.3.3.3
   Acetyl-CoA + H2O + Oxaloacetate => Citrate + CoA + H+  (cytosol)

7. Oxaloacetate synthase, reversible, EC 2.3.3.1, 2.3.3.3, 4.1.3.7
   Citrate + CoA + H+ <=> Acetyl-CoA + H2O + Oxaloacetate  (cytosol)
   Genes: 887294.3.405.peg

8. Malate Dehydrogenase, EC 1.1.1.299, 1.1.1.37
   L-malate + NAD+ <=> H+ + NADH + Oxaloacetate  (cytosol)
   Genes: 887294.3.145_38.peg

9. ITP oxaloacetate carboxy lyase adding ITP phosphoenolpyruvate forming, irreversible
   ITP(3-) + Oxaloacetate => CO2 + IDP(3-) + Phosphoenolpyruvate  (cytosol)
   Genes: CCO54_RS02345

10. phosphoenolpyruvate carboxykinase, EC 4.1.1.49
   ATP + Oxaloacetate => ADP + CO2 + Phosphoenolpyruvate  (cytosol)
   Genes: 887294.3.917_20.peg

11. fumarate reductase, EC 1.3.99.1
   2-Demethylmenaquinol 8 + Fumarate => 2-Demethylmenaquinone 8 + Succinate  (cytosol)
   Genes: CCO54_RS03350 or unknown genes and FOC43_RS05420 [WP_002783123.1] and unknown gene) or (CCO54_RS03345 and CCO54_RS03350)

12. succinate dehydrogenase, EC 1.3.5.2
   FAD + Succinate <=> FADH2 + Fumarate  (cytosol)
   Genes: (CCO54_RS03350 and unknown gene and CCO54_RS03345) or FOC43_RS05420 [WP_002783123.1]

13. Fumarase, EC 4.2.1.2
   Fumarate + H2O <=> L-malate  (cytosol)
   Genes: 887294.3.1220_36.peg or 887294.3.877_36.peg

14. (S)-Malate:FAD oxidoreductase, irreversible
   FAD + L-malate => FADH2 + Oxaloacetate  (cytosol)
   Genes: CCO54_RS03430 or WP_002799628.1

15. Malate dehydrogenase (ubiquinone 8 as acceptor), EC 1.1.5.4
   L-malate + Ubiquinone-8 => Oxaloacetate + Ubiquinol-8  (cytosol)
   Genes: 887294.3.887_40.peg

16. Malate dehydrogenase (menaquinone 8 as acceptor), EC 1.1.5.4
   L-malate + Menaquinone 8 => Menaquinol 8 + Oxaloacetate  (cytosol)
   Genes: 887294.3.887_40.peg

17. succinate dehydrogenase (irreversible), EC 1.3.5.2
   Ubiquinone-8 + Succinate => Fumarate + Ubiquinol-8  (cytosol)

18. succinyl-CoA synthetase (ADP-forming), EC 6.2.1.5
   ATP + CoA + Succinate <=> ADP + phosphate + Succinyl-CoA  (cytosol)
   Genes: 887294.3.146_21.peg or 887294.3.147_20.peg

Genes: CCO54_RS05625, CCO54_RS03350, FOC43_RS05420, CCO54_RS03345, 887294.3.1220_36.peg, 887294.3.877_36.peg, 887294.3.144_10.peg, CCO54_RS03430, WP_002799628.1, 887294.3.145_38.peg, 887294.3.887_40.peg, CCO54_RS02345, 887294.3.405.peg, 887294.3.148_16.peg, 887294.3.149_14.peg, 887294.3.150_15.peg, 887294.3.151_17.peg, 887294.3.917_20.peg, 887294.3.146_21.peg, 887294.3.147_20.peg

Subsystem: Citric acid cycle